Butanoate metabolism in Pediococcus acidilactici DSM 20284
Subsystem of AGORA 1.03 Pediococcus acidilactici DSM 20284, a genome-scale metabolic model of Pediococcus acidilactici DSM 20284. It holds 6 reactions and 7 genes.

1. acetolactate decarboxylase, EC 4.1.1.5
   (S)-2-Acetolactate + H+ => (R)-Acetoin + CO2  (cytosol)
   Genes: 862514.3.peg.1706

2. acetoin dehydrogenase, EC 1.1.1.303
   (R)-Acetoin + NAD+ => Diacetyl + H+ + NADH  (cytosol)
   Genes: 862514.3.peg.1828

3. acetoin dehydrogenase complex
   (R)-Acetoin + CoA + NAD+ <=> acetaldehyde + Acetyl-CoA + H+ + NADH  (cytosol)
   Genes: 862514.3.peg.1211 and 862514.3.peg.1212 and 862514.3.peg.1213 and 862514.3.peg.1214

4. R R butanediol dehydrogenase, EC 1.1.1.4
   R R 2 3 Butanediol + NAD+ <=> (R)-Acetoin + H+ + NADH  (cytosol)
   Genes: 862514.3.peg.1828

5. succinate-semialdehyde dehydrogenase (NAD), reversible
   H2O + NAD+ + Succinic semialdehyde <=> 2 H+ + NADH + Succinate  (cytosol)
   Genes: 862514.3.peg.1271

6. succinate-semialdehyde dehydrogenase (NADP), reversible
   H2O + NADP+ + Succinic semialdehyde <=> 2 H+ + NADPH + Succinate  (cytosol)
   Genes: 862514.3.peg.1271